Water-water cycle in an organism or community that the file does not name (part 138 of 206)
Subsystem of Model Exported from COBRA Toolbox (emilpaulitz/PCM), a genome-scale metabolic model of an organism or community that the file does not name. It holds 4779 reactions and 70 genes.

3186. photosystem II, EC 1.10.3.9
   2 H2O, water [chloroplast] + 4 H+, proton [chloroplast] + 4 Photon [chloroplast] + 2 Plastoquinone-9 [chloroplast] + 0.00847227 prot_G00024 [chloroplast] + 0.00585607 prot_G00137 [chloroplast] + 0.00852701 prot_G00232 [chloroplast] + 0.0043989 prot_G00284 [chloroplast] + 0.00411388 prot_G00503 [chloroplast] + 0.00354605 prot_G00579 [chloroplast] + 0.0105973 prot_G00800 [chloroplast] + 0.00334461 prot_G00816 [chloroplast] + 0.00747528 prot_G01199 [chloroplast] + 0.0106965 prot_G01588 [chloroplast] + 0.0033811 prot_G01664 [chloroplast] + 0.0266649 prot_G01696 [chloroplast] + 0.0167511 prot_G01767 [chloroplast] + 0.0144323 prot_P56761 [chloroplast] + 0.00342562 prot_P56779 [chloroplast] + 0.00150243 prot_P56781 [chloroplast] + 0.0025454 prot_P56782 [chloroplast] + 0.00239724 prot_P56790 [chloroplast] + 0.00163125 prot_P60129 [chloroplast] + 0.00139477 prot_P61839 [chloroplast] + 0.00161446 prot_P62095 [chloroplast] + 0.00152104 prot_P62100 [chloroplast] + 0.00138054 prot_P62109 [chloroplast] + 0.00172321 prot_P62113 [chloroplast] => O2, oxygen [chloroplast] + 4 H+, proton [thylakoidLumen] + 2 Plastoquinol-9 [chloroplast]
   Genes: ATTanz_1_CG10360 and ATTanz_1_CG10590 and ATTanz_1_CG11260 and ATTanz_1_CG11350 and ATTanz_1_1G15490 and ATTanz_1_1G42390 and ATTanz_1_1G59910 and ATTanz_1_1G70640 and ATTanz_1_2G14190 and ATTanz_1_2G29960 and ATTanz_1_3G30260 and ATTanz_1_3G46540 and ATTanz_1_4G14150 and AtCg00070 and AtCg00080 and AtCg00220 and AtCg00270 and AtCg00300 and AtCg00550 and AtCg00560 and AtCg00570 and AtCg00580 and AtCg00690 and AtCg00700

3187. photosystem II, EC 1.10.3.9
   2 H2O, water [chloroplast] + 4 H+, proton [chloroplast] + 4 Photon [chloroplast] + 2 Plastoquinone-9 [chloroplast] + 0.00847227 prot_G00024 [chloroplast] + 0.00585607 prot_G00137 [chloroplast] + 0.00852701 prot_G00232 [chloroplast] + 0.0043989 prot_G00284 [chloroplast] + 0.00411388 prot_G00503 [chloroplast] + 0.00354605 prot_G00579 [chloroplast] + 0.0105973 prot_G00800 [chloroplast] + 0.00334461 prot_G00816 [chloroplast] + 0.00747528 prot_G01199 [chloroplast] + 0.0106965 prot_G01588 [chloroplast] + 0.0170967 prot_G01673 [chloroplast] + 0.0266649 prot_G01696 [chloroplast] + 0.0033811 prot_G01765 [chloroplast] + 0.0144323 prot_P56761 [chloroplast] + 0.00342562 prot_P56779 [chloroplast] + 0.00150243 prot_P56781 [chloroplast] + 0.0025454 prot_P56782 [chloroplast] + 0.00239724 prot_P56790 [chloroplast] + 0.00163125 prot_P60129 [chloroplast] + 0.00139477 prot_P61839 [chloroplast] + 0.00161446 prot_P62095 [chloroplast] + 0.00152104 prot_P62100 [chloroplast] + 0.00138054 prot_P62109 [chloroplast] + 0.00172321 prot_P62113 [chloroplast] => O2, oxygen [chloroplast] + 4 H+, proton [thylakoidLumen] + 2 Plastoquinol-9 [chloroplast]
   Genes: ATTanz_1_CG10360 and ATTanz_1_CG10590 and ATTanz_1_CG11250 and ATTanz_1_CG11360 and ATTanz_1_1G15490 and ATTanz_1_1G42390 and ATTanz_1_1G59910 and ATTanz_1_1G70640 and ATTanz_1_2G14190 and ATTanz_1_2G29960 and ATTanz_1_3G30260 and ATTanz_1_3G46540 and ATTanz_1_4G14150 and AtCg00070 and AtCg00080 and AtCg00220 and AtCg00270 and AtCg00300 and AtCg00550 and AtCg00560 and AtCg00570 and AtCg00580 and AtCg00690 and AtCg00700

3188. photosystem II, EC 1.10.3.9
   2 H2O, water [chloroplast] + 4 H+, proton [chloroplast] + 4 Photon [chloroplast] + 2 Plastoquinone-9 [chloroplast] + 0.00847227 prot_G00024 [chloroplast] + 0.00585607 prot_G00137 [chloroplast] + 0.00852701 prot_G00232 [chloroplast] + 0.0043989 prot_G00284 [chloroplast] + 0.00411388 prot_G00503 [chloroplast] + 0.00354605 prot_G00579 [chloroplast] + 0.0105973 prot_G00800 [chloroplast] + 0.00334461 prot_G00816 [chloroplast] + 0.00747528 prot_G01199 [chloroplast] + 0.0106965 prot_G01588 [chloroplast] + 0.0266649 prot_G01696 [chloroplast] + 0.0170967 prot_G01731 [chloroplast] + 0.0033811 prot_G01740 [chloroplast] + 0.0144323 prot_P56761 [chloroplast] + 0.00342562 prot_P56779 [chloroplast] + 0.00150243 prot_P56781 [chloroplast] + 0.0025454 prot_P56782 [chloroplast] + 0.00239724 prot_P56790 [chloroplast] + 0.00163125 prot_P60129 [chloroplast] + 0.00139477 prot_P61839 [chloroplast] + 0.00161446 prot_P62095 [chloroplast] + 0.00152104 prot_P62100 [chloroplast] + 0.00138054 prot_P62109 [chloroplast] + 0.00172321 prot_P62113 [chloroplast] => O2, oxygen [chloroplast] + 4 H+, proton [thylakoidLumen] + 2 Plastoquinol-9 [chloroplast]
   Genes: ATTanz_1_CG10360 and ATTanz_1_CG10590 and ATTanz_1_CG11160 and ATTanz_1_CG11450 and ATTanz_1_1G15490 and ATTanz_1_1G42390 and ATTanz_1_1G59910 and ATTanz_1_1G70640 and ATTanz_1_2G14190 and ATTanz_1_2G29960 and ATTanz_1_3G30260 and ATTanz_1_3G46540 and ATTanz_1_4G14150 and AtCg00070 and AtCg00080 and AtCg00220 and AtCg00270 and AtCg00300 and AtCg00550 and AtCg00560 and AtCg00570 and AtCg00580 and AtCg00690 and AtCg00700

3189. photosystem II, EC 1.10.3.9
   2 H2O, water [chloroplast] + 4 H+, proton [chloroplast] + 4 Photon [chloroplast] + 2 Plastoquinone-9 [chloroplast] + 0.00847227 prot_G00024 [chloroplast] + 0.00585607 prot_G00137 [chloroplast] + 0.00852701 prot_G00232 [chloroplast] + 0.0043989 prot_G00284 [chloroplast] + 0.00411388 prot_G00503 [chloroplast] + 0.00354605 prot_G00579 [chloroplast] + 0.0105973 prot_G00800 [chloroplast] + 0.00334461 prot_G00816 [chloroplast] + 0.00747528 prot_G01199 [chloroplast] + 0.0106965 prot_G01588 [chloroplast] + 0.0266649 prot_G01696 [chloroplast] + 0.0170967 prot_G01717 [chloroplast] + 0.0033811 prot_G01722 [chloroplast] + 0.0144323 prot_P56761 [chloroplast] + 0.00342562 prot_P56779 [chloroplast] + 0.00150243 prot_P56781 [chloroplast] + 0.0025454 prot_P56782 [chloroplast] + 0.00239724 prot_P56790 [chloroplast] + 0.00163125 prot_P60129 [chloroplast] + 0.00139477 prot_P61839 [chloroplast] + 0.00161446 prot_P62095 [chloroplast] + 0.00152104 prot_P62100 [chloroplast] + 0.00138054 prot_P62109 [chloroplast] + 0.00172321 prot_P62113 [chloroplast] => O2, oxygen [chloroplast] + 4 H+, proton [thylakoidLumen] + 2 Plastoquinol-9 [chloroplast]
   Genes: ATTanz_1_CG10360 and ATTanz_1_CG10590 and ATTanz_1_CG11150 and ATTanz_1_CG11460 and ATTanz_1_1G15490 and ATTanz_1_1G42390 and ATTanz_1_1G59910 and ATTanz_1_1G70640 and ATTanz_1_2G14190 and ATTanz_1_2G29960 and ATTanz_1_3G30260 and ATTanz_1_3G46540 and ATTanz_1_4G14150 and AtCg00070 and AtCg00080 and AtCg00220 and AtCg00270 and AtCg00300 and AtCg00550 and AtCg00560 and AtCg00570 and AtCg00580 and AtCg00690 and AtCg00700

3190. photosystem II, EC 1.10.3.9
   2 H2O, water [chloroplast] + 4 H+, proton [chloroplast] + 4 Photon [chloroplast] + 2 Plastoquinone-9 [chloroplast] + 0.00847227 prot_G00024 [chloroplast] + 0.00585607 prot_G00137 [chloroplast] + 0.00852701 prot_G00232 [chloroplast] + 0.0043989 prot_G00284 [chloroplast] + 0.00411388 prot_G00503 [chloroplast] + 0.00354605 prot_G00579 [chloroplast] + 0.00334461 prot_G00816 [chloroplast] + 0.00721216 prot_G01079 [chloroplast] + 0.0106338 prot_G01365 [chloroplast] + 0.0266649 prot_G01619 [chloroplast] + 0.0033811 prot_G01684 [chloroplast] + 0.0118793 prot_G01706 [chloroplast] + 0.0170967 prot_G01717 [chloroplast] + 0.0144323 prot_P56761 [chloroplast] + 0.00342562 prot_P56779 [chloroplast] + 0.00150243 prot_P56781 [chloroplast] + 0.0025454 prot_P56782 [chloroplast] + 0.00239724 prot_P56790 [chloroplast] + 0.00163125 prot_P60129 [chloroplast] + 0.00139477 prot_P61839 [chloroplast] + 0.00161446 prot_P62095 [chloroplast] + 0.00152104 prot_P62100 [chloroplast] + 0.00138054 prot_P62109 [chloroplast] + 0.00172321 prot_P62113 [chloroplast] => O2, oxygen [chloroplast] + 4 H+, proton [thylakoidLumen] + 2 Plastoquinol-9 [chloroplast]
   Genes: ATTanz_1_CG10190 and ATTanz_1_CG10500 and ATTanz_1_CG11150 and ATTanz_1_CG11570 and ATTanz_1_1G15490 and ATTanz_1_1G42390 and ATTanz_1_1G59910 and ATTanz_1_1G70640 and ATTanz_1_2G14190 and ATTanz_1_2G29960 and ATTanz_1_3G30260 and ATTanz_1_4G28350 and ATTanz_1_5G66040 and AtCg00070 and AtCg00080 and AtCg00220 and AtCg00270 and AtCg00300 and AtCg00550 and AtCg00560 and AtCg00570 and AtCg00580 and AtCg00690 and AtCg00700

3191. photosystem II, EC 1.10.3.9
   2 H2O, water [chloroplast] + 4 H+, proton [chloroplast] + 4 Photon [chloroplast] + 2 Plastoquinone-9 [chloroplast] + 0.00847227 prot_G00024 [chloroplast] + 0.00585607 prot_G00137 [chloroplast] + 0.00852701 prot_G00232 [chloroplast] + 0.0043989 prot_G00284 [chloroplast] + 0.00411388 prot_G00503 [chloroplast] + 0.00354605 prot_G00579 [chloroplast] + 0.0105973 prot_G00800 [chloroplast] + 0.00334461 prot_G00816 [chloroplast] + 0.00747528 prot_G01199 [chloroplast] + 0.0118793 prot_G01589 [chloroplast] + 0.0033811 prot_G01684 [chloroplast] + 0.0266649 prot_G01698 [chloroplast] + 0.0170967 prot_G01717 [chloroplast] + 0.0144323 prot_P56761 [chloroplast] + 0.00342562 prot_P56779 [chloroplast] + 0.00150243 prot_P56781 [chloroplast] + 0.0025454 prot_P56782 [chloroplast] + 0.00239724 prot_P56790 [chloroplast] + 0.00163125 prot_P60129 [chloroplast] + 0.00139477 prot_P61839 [chloroplast] + 0.00161446 prot_P62095 [chloroplast] + 0.00152104 prot_P62100 [chloroplast] + 0.00138054 prot_P62109 [chloroplast] + 0.00172321 prot_P62113 [chloroplast] => O2, oxygen [chloroplast] + 4 H+, proton [thylakoidLumen] + 2 Plastoquinol-9 [chloroplast]
   Genes: ATTanz_1_CG10300 and ATTanz_1_CG10540 and ATTanz_1_CG11150 and ATTanz_1_CG11570 and ATTanz_1_1G15490 and ATTanz_1_1G42390 and ATTanz_1_1G59910 and ATTanz_1_1G70640 and ATTanz_1_2G14190 and ATTanz_1_2G29960 and ATTanz_1_3G30260 and ATTanz_1_3G46540 and ATTanz_1_4G14150 and AtCg00070 and AtCg00080 and AtCg00220 and AtCg00270 and AtCg00300 and AtCg00550 and AtCg00560 and AtCg00570 and AtCg00580 and AtCg00690 and AtCg00700

3192. photosystem II, EC 1.10.3.9
   2 H2O, water [chloroplast] + 4 H+, proton [chloroplast] + 4 Photon [chloroplast] + 2 Plastoquinone-9 [chloroplast] + 0.00847227 prot_G00024 [chloroplast] + 0.00585607 prot_G00137 [chloroplast] + 0.00852701 prot_G00232 [chloroplast] + 0.0043989 prot_G00284 [chloroplast] + 0.00411388 prot_G00503 [chloroplast] + 0.00354605 prot_G00579 [chloroplast] + 0.0105973 prot_G00800 [chloroplast] + 0.00334461 prot_G00816 [chloroplast] + 0.00747528 prot_G01199 [chloroplast] + 0.0118793 prot_G01575 [chloroplast] + 0.0266649 prot_G01698 [chloroplast] + 0.0033811 prot_G01722 [chloroplast] + 0.0170967 prot_G01731 [chloroplast] + 0.0144323 prot_P56761 [chloroplast] + 0.00342562 prot_P56779 [chloroplast] + 0.00150243 prot_P56781 [chloroplast] + 0.0025454 prot_P56782 [chloroplast] + 0.00239724 prot_P56790 [chloroplast] + 0.00163125 prot_P60129 [chloroplast] + 0.00139477 prot_P61839 [chloroplast] + 0.00161446 prot_P62095 [chloroplast] + 0.00152104 prot_P62100 [chloroplast] + 0.00138054 prot_P62109 [chloroplast] + 0.00172321 prot_P62113 [chloroplast] => O2, oxygen [chloroplast] + 4 H+, proton [thylakoidLumen] + 2 Plastoquinol-9 [chloroplast]
   Genes: ATTanz_1_CG10110 and ATTanz_1_CG10540 and ATTanz_1_CG11450 and ATTanz_1_CG11460 and ATTanz_1_1G15490 and ATTanz_1_1G42390 and ATTanz_1_1G59910 and ATTanz_1_1G70640 and ATTanz_1_2G14190 and ATTanz_1_2G29960 and ATTanz_1_3G30260 and ATTanz_1_3G46540 and ATTanz_1_4G14150 and AtCg00070 and AtCg00080 and AtCg00220 and AtCg00270 and AtCg00300 and AtCg00550 and AtCg00560 and AtCg00570 and AtCg00580 and AtCg00690 and AtCg00700

3193. photosystem II, EC 1.10.3.9
   2 H2O, water [chloroplast] + 4 H+, proton [chloroplast] + 4 Photon [chloroplast] + 2 Plastoquinone-9 [chloroplast] + 0.00847227 prot_G00024 [chloroplast] + 0.00585607 prot_G00137 [chloroplast] + 0.00852701 prot_G00232 [chloroplast] + 0.0043989 prot_G00284 [chloroplast] + 0.00411388 prot_G00503 [chloroplast] + 0.00354605 prot_G00579 [chloroplast] + 0.0105973 prot_G00800 [chloroplast] + 0.00334461 prot_G00816 [chloroplast] + 0.00747528 prot_G01199 [chloroplast] + 0.0118793 prot_G01575 [chloroplast] + 0.0033811 prot_G01684 [chloroplast] + 0.0170967 prot_G01731 [chloroplast] + 0.014829 prot_G01779 [chloroplast] + 0.0144323 prot_P56761 [chloroplast] + 0.00342562 prot_P56779 [chloroplast] + 0.00150243 prot_P56781 [chloroplast] + 0.0025454 prot_P56782 [chloroplast] + 0.00239724 prot_P56790 [chloroplast] + 0.00163125 prot_P60129 [chloroplast] + 0.00139477 prot_P61839 [chloroplast] + 0.00161446 prot_P62095 [chloroplast] + 0.00152104 prot_P62100 [chloroplast] + 0.00138054 prot_P62109 [chloroplast] + 0.00172321 prot_P62113 [chloroplast] => O2, oxygen [chloroplast] + 4 H+, proton [thylakoidLumen] + 2 Plastoquinol-9 [chloroplast]
   Genes: ATTanz_1_CG10110 and ATTanz_1_CG10430 and ATTanz_1_CG11450 and ATTanz_1_CG11570 and ATTanz_1_1G15490 and ATTanz_1_1G42390 and ATTanz_1_1G59910 and ATTanz_1_1G70640 and ATTanz_1_2G14190 and ATTanz_1_2G29960 and ATTanz_1_3G30260 and ATTanz_1_3G46540 and ATTanz_1_4G14150 and AtCg00070 and AtCg00080 and AtCg00220 and AtCg00270 and AtCg00300 and AtCg00550 and AtCg00560 and AtCg00570 and AtCg00580 and AtCg00690 and AtCg00700

3194. photosystem II, EC 1.10.3.9
   2 H2O, water [chloroplast] + 4 H+, proton [chloroplast] + 4 Photon [chloroplast] + 2 Plastoquinone-9 [chloroplast] + 0.00847227 prot_G00024 [chloroplast] + 0.00585607 prot_G00137 [chloroplast] + 0.00852701 prot_G00232 [chloroplast] + 0.0043989 prot_G00284 [chloroplast] + 0.00411388 prot_G00503 [chloroplast] + 0.00354605 prot_G00579 [chloroplast] + 0.0105973 prot_G00800 [chloroplast] + 0.00334461 prot_G00816 [chloroplast] + 0.00747528 prot_G01199 [chloroplast] + 0.0266649 prot_G01619 [chloroplast] + 0.0033811 prot_G01684 [chloroplast] + 0.0118793 prot_G01726 [chloroplast] + 0.0170967 prot_G01731 [chloroplast] + 0.0144323 prot_P56761 [chloroplast] + 0.00342562 prot_P56779 [chloroplast] + 0.00150243 prot_P56781 [chloroplast] + 0.0025454 prot_P56782 [chloroplast] + 0.00239724 prot_P56790 [chloroplast] + 0.00163125 prot_P60129 [chloroplast] + 0.00139477 prot_P61839 [chloroplast] + 0.00161446 prot_P62095 [chloroplast] + 0.00152104 prot_P62100 [chloroplast] + 0.00138054 prot_P62109 [chloroplast] + 0.00172321 prot_P62113 [chloroplast] => O2, oxygen [chloroplast] + 4 H+, proton [thylakoidLumen] + 2 Plastoquinol-9 [chloroplast]
   Genes: ATTanz_1_CG10040 and ATTanz_1_CG10500 and ATTanz_1_CG11450 and ATTanz_1_CG11570 and ATTanz_1_1G15490 and ATTanz_1_1G42390 and ATTanz_1_1G59910 and ATTanz_1_1G70640 and ATTanz_1_2G14190 and ATTanz_1_2G29960 and ATTanz_1_3G30260 and ATTanz_1_3G46540 and ATTanz_1_4G14150 and AtCg00070 and AtCg00080 and AtCg00220 and AtCg00270 and AtCg00300 and AtCg00550 and AtCg00560 and AtCg00570 and AtCg00580 and AtCg00690 and AtCg00700

3195. photosystem II, EC 1.10.3.9
   2 H2O, water [chloroplast] + 4 H+, proton [chloroplast] + 4 Photon [chloroplast] + 2 Plastoquinone-9 [chloroplast] + 0.00847227 prot_G00024 [chloroplast] + 0.00585607 prot_G00137 [chloroplast] + 0.00852701 prot_G00232 [chloroplast] + 0.0043989 prot_G00284 [chloroplast] + 0.00411388 prot_G00503 [chloroplast] + 0.00354605 prot_G00579 [chloroplast] + 0.0105973 prot_G00800 [chloroplast] + 0.00334461 prot_G00816 [chloroplast] + 0.00747528 prot_G01199 [chloroplast] + 0.0106965 prot_G01588 [chloroplast] + 0.0170967 prot_G01601 [chloroplast] + 0.0033811 prot_G01684 [chloroplast] + 0.0266649 prot_G01696 [chloroplast] + 0.0144323 prot_P56761 [chloroplast] + 0.00342562 prot_P56779 [chloroplast] + 0.00150243 prot_P56781 [chloroplast] + 0.0025454 prot_P56782 [chloroplast] + 0.00239724 prot_P56790 [chloroplast] + 0.00163125 prot_P60129 [chloroplast] + 0.00139477 prot_P61839 [chloroplast] + 0.00161446 prot_P62095 [chloroplast] + 0.00152104 prot_P62100 [chloroplast] + 0.00138054 prot_P62109 [chloroplast] + 0.00172321 prot_P62113 [chloroplast] => O2, oxygen [chloroplast] + 4 H+, proton [thylakoidLumen] + 2 Plastoquinol-9 [chloroplast]
   Genes: ATTanz_1_CG10360 and ATTanz_1_CG10590 and ATTanz_1_CG11030 and ATTanz_1_CG11570 and ATTanz_1_1G15490 and ATTanz_1_1G42390 and ATTanz_1_1G59910 and ATTanz_1_1G70640 and ATTanz_1_2G14190 and ATTanz_1_2G29960 and ATTanz_1_3G30260 and ATTanz_1_3G46540 and ATTanz_1_4G14150 and AtCg00070 and AtCg00080 and AtCg00220 and AtCg00270 and AtCg00300 and AtCg00550 and AtCg00560 and AtCg00570 and AtCg00580 and AtCg00690 and AtCg00700

3196. photosystem II, EC 1.10.3.9
   2 H2O, water [chloroplast] + 4 H+, proton [chloroplast] + 4 Photon [chloroplast] + 2 Plastoquinone-9 [chloroplast] + 0.00847227 prot_G00024 [chloroplast] + 0.00585607 prot_G00137 [chloroplast] + 0.00852701 prot_G00232 [chloroplast] + 0.0043989 prot_G00284 [chloroplast] + 0.00411388 prot_G00503 [chloroplast] + 0.00354605 prot_G00579 [chloroplast] + 0.0105973 prot_G00800 [chloroplast] + 0.00334461 prot_G00816 [chloroplast] + 0.00747528 prot_G01199 [chloroplast] + 0.0118793 prot_G01589 [chloroplast] + 0.0266649 prot_G01698 [chloroplast] + 0.0033811 prot_G01765 [chloroplast] + 0.0167511 prot_G01767 [chloroplast] + 0.0144323 prot_P56761 [chloroplast] + 0.00342562 prot_P56779 [chloroplast] + 0.00150243 prot_P56781 [chloroplast] + 0.0025454 prot_P56782 [chloroplast] + 0.00239724 prot_P56790 [chloroplast] + 0.00163125 prot_P60129 [chloroplast] + 0.00139477 prot_P61839 [chloroplast] + 0.00161446 prot_P62095 [chloroplast] + 0.00152104 prot_P62100 [chloroplast] + 0.00138054 prot_P62109 [chloroplast] + 0.00172321 prot_P62113 [chloroplast] => O2, oxygen [chloroplast] + 4 H+, proton [thylakoidLumen] + 2 Plastoquinol-9 [chloroplast]
   Genes: ATTanz_1_CG10300 and ATTanz_1_CG10540 and ATTanz_1_CG11350 and ATTanz_1_CG11360 and ATTanz_1_1G15490 and ATTanz_1_1G42390 and ATTanz_1_1G59910 and ATTanz_1_1G70640 and ATTanz_1_2G14190 and ATTanz_1_2G29960 and ATTanz_1_3G30260 and ATTanz_1_3G46540 and ATTanz_1_4G14150 and AtCg00070 and AtCg00080 and AtCg00220 and AtCg00270 and AtCg00300 and AtCg00550 and AtCg00560 and AtCg00570 and AtCg00580 and AtCg00690 and AtCg00700

3197. photosystem II, EC 1.10.3.9
   2 H2O, water [chloroplast] + 4 H+, proton [chloroplast] + 4 Photon [chloroplast] + 2 Plastoquinone-9 [chloroplast] + 0.00847227 prot_G00024 [chloroplast] + 0.00585607 prot_G00137 [chloroplast] + 0.00852701 prot_G00232 [chloroplast] + 0.0043989 prot_G00284 [chloroplast] + 0.00411388 prot_G00503 [chloroplast] + 0.00354605 prot_G00579 [chloroplast] + 0.0105973 prot_G00800 [chloroplast] + 0.00334461 prot_G00816 [chloroplast] + 0.00747528 prot_G01199 [chloroplast] + 0.0118793 prot_G01589 [chloroplast] + 0.0033811 prot_G01664 [chloroplast] + 0.0266649 prot_G01698 [chloroplast] + 0.0170967 prot_G01731 [chloroplast] + 0.0144323 prot_P56761 [chloroplast] + 0.00342562 prot_P56779 [chloroplast] + 0.00150243 prot_P56781 [chloroplast] + 0.0025454 prot_P56782 [chloroplast] + 0.00239724 prot_P56790 [chloroplast] + 0.00163125 prot_P60129 [chloroplast] + 0.00139477 prot_P61839 [chloroplast] + 0.00161446 prot_P62095 [chloroplast] + 0.00152104 prot_P62100 [chloroplast] + 0.00138054 prot_P62109 [chloroplast] + 0.00172321 prot_P62113 [chloroplast] => O2, oxygen [chloroplast] + 4 H+, proton [thylakoidLumen] + 2 Plastoquinol-9 [chloroplast]
   Genes: ATTanz_1_CG10300 and ATTanz_1_CG10540 and ATTanz_1_CG11260 and ATTanz_1_CG11450 and ATTanz_1_1G15490 and ATTanz_1_1G42390 and ATTanz_1_1G59910 and ATTanz_1_1G70640 and ATTanz_1_2G14190 and ATTanz_1_2G29960 and ATTanz_1_3G30260 and ATTanz_1_3G46540 and ATTanz_1_4G14150 and AtCg00070 and AtCg00080 and AtCg00220 and AtCg00270 and AtCg00300 and AtCg00550 and AtCg00560 and AtCg00570 and AtCg00580 and AtCg00690 and AtCg00700

3198. photosystem II, EC 1.10.3.9
   2 H2O, water [chloroplast] + 4 H+, proton [chloroplast] + 4 Photon [chloroplast] + 2 Plastoquinone-9 [chloroplast] + 0.00847227 prot_G00024 [chloroplast] + 0.00585607 prot_G00137 [chloroplast] + 0.00852701 prot_G00232 [chloroplast] + 0.0043989 prot_G00284 [chloroplast] + 0.00411388 prot_G00503 [chloroplast] + 0.00354605 prot_G00579 [chloroplast] + 0.0105973 prot_G00800 [chloroplast] + 0.00334461 prot_G00816 [chloroplast] + 0.00747528 prot_G01199 [chloroplast] + 0.0118793 prot_G01589 [chloroplast] + 0.0170967 prot_G01673 [chloroplast] + 0.0266649 prot_G01698 [chloroplast] + 0.0033811 prot_G01722 [chloroplast] + 0.0144323 prot_P56761 [chloroplast] + 0.00342562 prot_P56779 [chloroplast] + 0.00150243 prot_P56781 [chloroplast] + 0.0025454 prot_P56782 [chloroplast] + 0.00239724 prot_P56790 [chloroplast] + 0.00163125 prot_P60129 [chloroplast] + 0.00139477 prot_P61839 [chloroplast] + 0.00161446 prot_P62095 [chloroplast] + 0.00152104 prot_P62100 [chloroplast] + 0.00138054 prot_P62109 [chloroplast] + 0.00172321 prot_P62113 [chloroplast] => O2, oxygen [chloroplast] + 4 H+, proton [thylakoidLumen] + 2 Plastoquinol-9 [chloroplast]
   Genes: ATTanz_1_CG10300 and ATTanz_1_CG10540 and ATTanz_1_CG11250 and ATTanz_1_CG11460 and ATTanz_1_1G15490 and ATTanz_1_1G42390 and ATTanz_1_1G59910 and ATTanz_1_1G70640 and ATTanz_1_2G14190 and ATTanz_1_2G29960 and ATTanz_1_3G30260 and ATTanz_1_3G46540 and ATTanz_1_4G14150 and AtCg00070 and AtCg00080 and AtCg00220 and AtCg00270 and AtCg00300 and AtCg00550 and AtCg00560 and AtCg00570 and AtCg00580 and AtCg00690 and AtCg00700

3199. photosystem II, EC 1.10.3.9
   2 H2O, water [chloroplast] + 4 H+, proton [chloroplast] + 4 Photon [chloroplast] + 2 Plastoquinone-9 [chloroplast] + 0.00847227 prot_G00024 [chloroplast] + 0.00585607 prot_G00137 [chloroplast] + 0.00852701 prot_G00232 [chloroplast] + 0.0043989 prot_G00284 [chloroplast] + 0.00411388 prot_G00503 [chloroplast] + 0.00354605 prot_G00579 [chloroplast] + 0.0105973 prot_G00800 [chloroplast] + 0.00334461 prot_G00816 [chloroplast] + 0.00747528 prot_G01199 [chloroplast] + 0.0118793 prot_G01589 [chloroplast] + 0.0170967 prot_G01673 [chloroplast] + 0.0033811 prot_G01684 [chloroplast] + 0.014829 prot_G01779 [chloroplast] + 0.0144323 prot_P56761 [chloroplast] + 0.00342562 prot_P56779 [chloroplast] + 0.00150243 prot_P56781 [chloroplast] + 0.0025454 prot_P56782 [chloroplast] + 0.00239724 prot_P56790 [chloroplast] + 0.00163125 prot_P60129 [chloroplast] + 0.00139477 prot_P61839 [chloroplast] + 0.00161446 prot_P62095 [chloroplast] + 0.00152104 prot_P62100 [chloroplast] + 0.00138054 prot_P62109 [chloroplast] + 0.00172321 prot_P62113 [chloroplast] => O2, oxygen [chloroplast] + 4 H+, proton [thylakoidLumen] + 2 Plastoquinol-9 [chloroplast]
   Genes: ATTanz_1_CG10300 and ATTanz_1_CG10430 and ATTanz_1_CG11250 and ATTanz_1_CG11570 and ATTanz_1_1G15490 and ATTanz_1_1G42390 and ATTanz_1_1G59910 and ATTanz_1_1G70640 and ATTanz_1_2G14190 and ATTanz_1_2G29960 and ATTanz_1_3G30260 and ATTanz_1_3G46540 and ATTanz_1_4G14150 and AtCg00070 and AtCg00080 and AtCg00220 and AtCg00270 and AtCg00300 and AtCg00550 and AtCg00560 and AtCg00570 and AtCg00580 and AtCg00690 and AtCg00700

3200. photosystem II, EC 1.10.3.9
   2 H2O, water [chloroplast] + 4 H+, proton [chloroplast] + 4 Photon [chloroplast] + 2 Plastoquinone-9 [chloroplast] + 0.00847227 prot_G00024 [chloroplast] + 0.00585607 prot_G00137 [chloroplast] + 0.00852701 prot_G00232 [chloroplast] + 0.0043989 prot_G00284 [chloroplast] + 0.00411388 prot_G00503 [chloroplast] + 0.00354605 prot_G00579 [chloroplast] + 0.0105973 prot_G00800 [chloroplast] + 0.00334461 prot_G00816 [chloroplast] + 0.00747528 prot_G01199 [chloroplast] + 0.0170967 prot_G01673 [chloroplast] + 0.0033811 prot_G01684 [chloroplast] + 0.0266649 prot_G01698 [chloroplast] + 0.0118793 prot_G01706 [chloroplast] + 0.0144323 prot_P56761 [chloroplast] + 0.00342562 prot_P56779 [chloroplast] + 0.00150243 prot_P56781 [chloroplast] + 0.0025454 prot_P56782 [chloroplast] + 0.00239724 prot_P56790 [chloroplast] + 0.00163125 prot_P60129 [chloroplast] + 0.00139477 prot_P61839 [chloroplast] + 0.00161446 prot_P62095 [chloroplast] + 0.00152104 prot_P62100 [chloroplast] + 0.00138054 prot_P62109 [chloroplast] + 0.00172321 prot_P62113 [chloroplast] => O2, oxygen [chloroplast] + 4 H+, proton [thylakoidLumen] + 2 Plastoquinol-9 [chloroplast]
   Genes: ATTanz_1_CG10190 and ATTanz_1_CG10540 and ATTanz_1_CG11250 and ATTanz_1_CG11570 and ATTanz_1_1G15490 and ATTanz_1_1G42390 and ATTanz_1_1G59910 and ATTanz_1_1G70640 and ATTanz_1_2G14190 and ATTanz_1_2G29960 and ATTanz_1_3G30260 and ATTanz_1_3G46540 and ATTanz_1_4G14150 and AtCg00070 and AtCg00080 and AtCg00220 and AtCg00270 and AtCg00300 and AtCg00550 and AtCg00560 and AtCg00570 and AtCg00580 and AtCg00690 and AtCg00700

3201. photosystem II, EC 1.10.3.9
   2 H2O, water [chloroplast] + 4 H+, proton [chloroplast] + 4 Photon [chloroplast] + 2 Plastoquinone-9 [chloroplast] + 0.00847227 prot_G00024 [chloroplast] + 0.00585607 prot_G00137 [chloroplast] + 0.00852701 prot_G00232 [chloroplast] + 0.0043989 prot_G00284 [chloroplast] + 0.00411388 prot_G00503 [chloroplast] + 0.00354605 prot_G00579 [chloroplast] + 0.00334461 prot_G00816 [chloroplast] + 0.00721216 prot_G01079 [chloroplast] + 0.0106338 prot_G01365 [chloroplast] + 0.0118793 prot_G01575 [chloroplast] + 0.0266649 prot_G01696 [chloroplast] + 0.0033811 prot_G01765 [chloroplast] + 0.0167511 prot_G01767 [chloroplast] + 0.0144323 prot_P56761 [chloroplast] + 0.00342562 prot_P56779 [chloroplast] + 0.00150243 prot_P56781 [chloroplast] + 0.0025454 prot_P56782 [chloroplast] + 0.00239724 prot_P56790 [chloroplast] + 0.00163125 prot_P60129 [chloroplast] + 0.00139477 prot_P61839 [chloroplast] + 0.00161446 prot_P62095 [chloroplast] + 0.00152104 prot_P62100 [chloroplast] + 0.00138054 prot_P62109 [chloroplast] + 0.00172321 prot_P62113 [chloroplast] => O2, oxygen [chloroplast] + 4 H+, proton [thylakoidLumen] + 2 Plastoquinol-9 [chloroplast]
   Genes: ATTanz_1_CG10110 and ATTanz_1_CG10590 and ATTanz_1_CG11350 and ATTanz_1_CG11360 and ATTanz_1_1G15490 and ATTanz_1_1G42390 and ATTanz_1_1G59910 and ATTanz_1_1G70640 and ATTanz_1_2G14190 and ATTanz_1_2G29960 and ATTanz_1_3G30260 and ATTanz_1_4G28350 and ATTanz_1_5G66040 and AtCg00070 and AtCg00080 and AtCg00220 and AtCg00270 and AtCg00300 and AtCg00550 and AtCg00560 and AtCg00570 and AtCg00580 and AtCg00690 and AtCg00700

3202. photosystem II, EC 1.10.3.9
   2 H2O, water [chloroplast] + 4 H+, proton [chloroplast] + 4 Photon [chloroplast] + 2 Plastoquinone-9 [chloroplast] + 0.00847227 prot_G00024 [chloroplast] + 0.00585607 prot_G00137 [chloroplast] + 0.00852701 prot_G00232 [chloroplast] + 0.0043989 prot_G00284 [chloroplast] + 0.00411388 prot_G00503 [chloroplast] + 0.00354605 prot_G00579 [chloroplast] + 0.0105973 prot_G00800 [chloroplast] + 0.00334461 prot_G00816 [chloroplast] + 0.00747528 prot_G01199 [chloroplast] + 0.0033811 prot_G01684 [chloroplast] + 0.0266649 prot_G01696 [chloroplast] + 0.0118793 prot_G01726 [chloroplast] + 0.0167511 prot_G01767 [chloroplast] + 0.0144323 prot_P56761 [chloroplast] + 0.00342562 prot_P56779 [chloroplast] + 0.00150243 prot_P56781 [chloroplast] + 0.0025454 prot_P56782 [chloroplast] + 0.00239724 prot_P56790 [chloroplast] + 0.00163125 prot_P60129 [chloroplast] + 0.00139477 prot_P61839 [chloroplast] + 0.00161446 prot_P62095 [chloroplast] + 0.00152104 prot_P62100 [chloroplast] + 0.00138054 prot_P62109 [chloroplast] + 0.00172321 prot_P62113 [chloroplast] => O2, oxygen [chloroplast] + 4 H+, proton [thylakoidLumen] + 2 Plastoquinol-9 [chloroplast]
   Genes: ATTanz_1_CG10040 and ATTanz_1_CG10590 and ATTanz_1_CG11350 and ATTanz_1_CG11570 and ATTanz_1_1G15490 and ATTanz_1_1G42390 and ATTanz_1_1G59910 and ATTanz_1_1G70640 and ATTanz_1_2G14190 and ATTanz_1_2G29960 and ATTanz_1_3G30260 and ATTanz_1_3G46540 and ATTanz_1_4G14150 and AtCg00070 and AtCg00080 and AtCg00220 and AtCg00270 and AtCg00300 and AtCg00550 and AtCg00560 and AtCg00570 and AtCg00580 and AtCg00690 and AtCg00700

3203. photosystem II, EC 1.10.3.9
   2 H2O, water [chloroplast] + 4 H+, proton [chloroplast] + 4 Photon [chloroplast] + 2 Plastoquinone-9 [chloroplast] + 0.00847227 prot_G00024 [chloroplast] + 0.00585607 prot_G00137 [chloroplast] + 0.00852701 prot_G00232 [chloroplast] + 0.0043989 prot_G00284 [chloroplast] + 0.00411388 prot_G00503 [chloroplast] + 0.00354605 prot_G00579 [chloroplast] + 0.0105973 prot_G00800 [chloroplast] + 0.00334461 prot_G00816 [chloroplast] + 0.00747528 prot_G01199 [chloroplast] + 0.0118793 prot_G01589 [chloroplast] + 0.0170967 prot_G01731 [chloroplast] + 0.0033811 prot_G01765 [chloroplast] + 0.014829 prot_G01779 [chloroplast] + 0.0144323 prot_P56761 [chloroplast] + 0.00342562 prot_P56779 [chloroplast] + 0.00150243 prot_P56781 [chloroplast] + 0.0025454 prot_P56782 [chloroplast] + 0.00239724 prot_P56790 [chloroplast] + 0.00163125 prot_P60129 [chloroplast] + 0.00139477 prot_P61839 [chloroplast] + 0.00161446 prot_P62095 [chloroplast] + 0.00152104 prot_P62100 [chloroplast] + 0.00138054 prot_P62109 [chloroplast] + 0.00172321 prot_P62113 [chloroplast] => O2, oxygen [chloroplast] + 4 H+, proton [thylakoidLumen] + 2 Plastoquinol-9 [chloroplast]
   Genes: ATTanz_1_CG10300 and ATTanz_1_CG10430 and ATTanz_1_CG11360 and ATTanz_1_CG11450 and ATTanz_1_1G15490 and ATTanz_1_1G42390 and ATTanz_1_1G59910 and ATTanz_1_1G70640 and ATTanz_1_2G14190 and ATTanz_1_2G29960 and ATTanz_1_3G30260 and ATTanz_1_3G46540 and ATTanz_1_4G14150 and AtCg00070 and AtCg00080 and AtCg00220 and AtCg00270 and AtCg00300 and AtCg00550 and AtCg00560 and AtCg00570 and AtCg00580 and AtCg00690 and AtCg00700

3204. photosystem II, EC 1.10.3.9
   2 H2O, water [chloroplast] + 4 H+, proton [chloroplast] + 4 Photon [chloroplast] + 2 Plastoquinone-9 [chloroplast] + 0.00847227 prot_G00024 [chloroplast] + 0.00585607 prot_G00137 [chloroplast] + 0.00852701 prot_G00232 [chloroplast] + 0.0043989 prot_G00284 [chloroplast] + 0.00411388 prot_G00503 [chloroplast] + 0.00354605 prot_G00579 [chloroplast] + 0.0105973 prot_G00800 [chloroplast] + 0.00334461 prot_G00816 [chloroplast] + 0.00747528 prot_G01199 [chloroplast] + 0.0118793 prot_G01589 [chloroplast] + 0.0033811 prot_G01722 [chloroplast] + 0.0167511 prot_G01767 [chloroplast] + 0.014829 prot_G01779 [chloroplast] + 0.0144323 prot_P56761 [chloroplast] + 0.00342562 prot_P56779 [chloroplast] + 0.00150243 prot_P56781 [chloroplast] + 0.0025454 prot_P56782 [chloroplast] + 0.00239724 prot_P56790 [chloroplast] + 0.00163125 prot_P60129 [chloroplast] + 0.00139477 prot_P61839 [chloroplast] + 0.00161446 prot_P62095 [chloroplast] + 0.00152104 prot_P62100 [chloroplast] + 0.00138054 prot_P62109 [chloroplast] + 0.00172321 prot_P62113 [chloroplast] => O2, oxygen [chloroplast] + 4 H+, proton [thylakoidLumen] + 2 Plastoquinol-9 [chloroplast]
   Genes: ATTanz_1_CG10300 and ATTanz_1_CG10430 and ATTanz_1_CG11350 and ATTanz_1_CG11460 and ATTanz_1_1G15490 and ATTanz_1_1G42390 and ATTanz_1_1G59910 and ATTanz_1_1G70640 and ATTanz_1_2G14190 and ATTanz_1_2G29960 and ATTanz_1_3G30260 and ATTanz_1_3G46540 and ATTanz_1_4G14150 and AtCg00070 and AtCg00080 and AtCg00220 and AtCg00270 and AtCg00300 and AtCg00550 and AtCg00560 and AtCg00570 and AtCg00580 and AtCg00690 and AtCg00700

3205. photosystem II, EC 1.10.3.9
   2 H2O, water [chloroplast] + 4 H+, proton [chloroplast] + 4 Photon [chloroplast] + 2 Plastoquinone-9 [chloroplast] + 0.00847227 prot_G00024 [chloroplast] + 0.00585607 prot_G00137 [chloroplast] + 0.00852701 prot_G00232 [chloroplast] + 0.0043989 prot_G00284 [chloroplast] + 0.00411388 prot_G00503 [chloroplast] + 0.00354605 prot_G00579 [chloroplast] + 0.0105973 prot_G00800 [chloroplast] + 0.00334461 prot_G00816 [chloroplast] + 0.00747528 prot_G01199 [chloroplast] + 0.0266649 prot_G01698 [chloroplast] + 0.0118793 prot_G01706 [chloroplast] + 0.0170967 prot_G01731 [chloroplast] + 0.0033811 prot_G01765 [chloroplast] + 0.0144323 prot_P56761 [chloroplast] + 0.00342562 prot_P56779 [chloroplast] + 0.00150243 prot_P56781 [chloroplast] + 0.0025454 prot_P56782 [chloroplast] + 0.00239724 prot_P56790 [chloroplast] + 0.00163125 prot_P60129 [chloroplast] + 0.00139477 prot_P61839 [chloroplast] + 0.00161446 prot_P62095 [chloroplast] + 0.00152104 prot_P62100 [chloroplast] + 0.00138054 prot_P62109 [chloroplast] + 0.00172321 prot_P62113 [chloroplast] => O2, oxygen [chloroplast] + 4 H+, proton [thylakoidLumen] + 2 Plastoquinol-9 [chloroplast]
   Genes: ATTanz_1_CG10190 and ATTanz_1_CG10540 and ATTanz_1_CG11360 and ATTanz_1_CG11450 and ATTanz_1_1G15490 and ATTanz_1_1G42390 and ATTanz_1_1G59910 and ATTanz_1_1G70640 and ATTanz_1_2G14190 and ATTanz_1_2G29960 and ATTanz_1_3G30260 and ATTanz_1_3G46540 and ATTanz_1_4G14150 and AtCg00070 and AtCg00080 and AtCg00220 and AtCg00270 and AtCg00300 and AtCg00550 and AtCg00560 and AtCg00570 and AtCg00580 and AtCg00690 and AtCg00700

3206. photosystem II, EC 1.10.3.9
   2 H2O, water [chloroplast] + 4 H+, proton [chloroplast] + 4 Photon [chloroplast] + 2 Plastoquinone-9 [chloroplast] + 0.00847227 prot_G00024 [chloroplast] + 0.00585607 prot_G00137 [chloroplast] + 0.00852701 prot_G00232 [chloroplast] + 0.0043989 prot_G00284 [chloroplast] + 0.00411388 prot_G00503 [chloroplast] + 0.00354605 prot_G00579 [chloroplast] + 0.0105973 prot_G00800 [chloroplast] + 0.00334461 prot_G00816 [chloroplast] + 0.00747528 prot_G01199 [chloroplast] + 0.0266649 prot_G01698 [chloroplast] + 0.0118793 prot_G01706 [chloroplast] + 0.0033811 prot_G01722 [chloroplast] + 0.0167511 prot_G01767 [chloroplast] + 0.0144323 prot_P56761 [chloroplast] + 0.00342562 prot_P56779 [chloroplast] + 0.00150243 prot_P56781 [chloroplast] + 0.0025454 prot_P56782 [chloroplast] + 0.00239724 prot_P56790 [chloroplast] + 0.00163125 prot_P60129 [chloroplast] + 0.00139477 prot_P61839 [chloroplast] + 0.00161446 prot_P62095 [chloroplast] + 0.00152104 prot_P62100 [chloroplast] + 0.00138054 prot_P62109 [chloroplast] + 0.00172321 prot_P62113 [chloroplast] => O2, oxygen [chloroplast] + 4 H+, proton [thylakoidLumen] + 2 Plastoquinol-9 [chloroplast]
   Genes: ATTanz_1_CG10190 and ATTanz_1_CG10540 and ATTanz_1_CG11350 and ATTanz_1_CG11460 and ATTanz_1_1G15490 and ATTanz_1_1G42390 and ATTanz_1_1G59910 and ATTanz_1_1G70640 and ATTanz_1_2G14190 and ATTanz_1_2G29960 and ATTanz_1_3G30260 and ATTanz_1_3G46540 and ATTanz_1_4G14150 and AtCg00070 and AtCg00080 and AtCg00220 and AtCg00270 and AtCg00300 and AtCg00550 and AtCg00560 and AtCg00570 and AtCg00580 and AtCg00690 and AtCg00700

3207. photosystem II, EC 1.10.3.9
   2 H2O, water [chloroplast] + 4 H+, proton [chloroplast] + 4 Photon [chloroplast] + 2 Plastoquinone-9 [chloroplast] + 0.00847227 prot_G00024 [chloroplast] + 0.00585607 prot_G00137 [chloroplast] + 0.00852701 prot_G00232 [chloroplast] + 0.0043989 prot_G00284 [chloroplast] + 0.00411388 prot_G00503 [chloroplast] + 0.00354605 prot_G00579 [chloroplast] + 0.0105973 prot_G00800 [chloroplast] + 0.00334461 prot_G00816 [chloroplast] + 0.00747528 prot_G01199 [chloroplast] + 0.0033811 prot_G01684 [chloroplast] + 0.0118793 prot_G01706 [chloroplast] + 0.0167511 prot_G01767 [chloroplast] + 0.014829 prot_G01779 [chloroplast] + 0.0144323 prot_P56761 [chloroplast] + 0.00342562 prot_P56779 [chloroplast] + 0.00150243 prot_P56781 [chloroplast] + 0.0025454 prot_P56782 [chloroplast] + 0.00239724 prot_P56790 [chloroplast] + 0.00163125 prot_P60129 [chloroplast] + 0.00139477 prot_P61839 [chloroplast] + 0.00161446 prot_P62095 [chloroplast] + 0.00152104 prot_P62100 [chloroplast] + 0.00138054 prot_P62109 [chloroplast] + 0.00172321 prot_P62113 [chloroplast] => O2, oxygen [chloroplast] + 4 H+, proton [thylakoidLumen] + 2 Plastoquinol-9 [chloroplast]
   Genes: ATTanz_1_CG10190 and ATTanz_1_CG10430 and ATTanz_1_CG11350 and ATTanz_1_CG11570 and ATTanz_1_1G15490 and ATTanz_1_1G42390 and ATTanz_1_1G59910 and ATTanz_1_1G70640 and ATTanz_1_2G14190 and ATTanz_1_2G29960 and ATTanz_1_3G30260 and ATTanz_1_3G46540 and ATTanz_1_4G14150 and AtCg00070 and AtCg00080 and AtCg00220 and AtCg00270 and AtCg00300 and AtCg00550 and AtCg00560 and AtCg00570 and AtCg00580 and AtCg00690 and AtCg00700

3208. photosystem II, EC 1.10.3.9
   2 H2O, water [chloroplast] + 4 H+, proton [chloroplast] + 4 Photon [chloroplast] + 2 Plastoquinone-9 [chloroplast] + 0.00847227 prot_G00024 [chloroplast] + 0.00585607 prot_G00137 [chloroplast] + 0.00852701 prot_G00232 [chloroplast] + 0.0043989 prot_G00284 [chloroplast] + 0.00411388 prot_G00503 [chloroplast] + 0.00354605 prot_G00579 [chloroplast] + 0.0105973 prot_G00800 [chloroplast] + 0.00334461 prot_G00816 [chloroplast] + 0.00747528 prot_G01199 [chloroplast] + 0.0266649 prot_G01696 [chloroplast] + 0.0033811 prot_G01722 [chloroplast] + 0.0118793 prot_G01726 [chloroplast] + 0.0170967 prot_G01731 [chloroplast] + 0.0144323 prot_P56761 [chloroplast] + 0.00342562 prot_P56779 [chloroplast] + 0.00150243 prot_P56781 [chloroplast] + 0.0025454 prot_P56782 [chloroplast] + 0.00239724 prot_P56790 [chloroplast] + 0.00163125 prot_P60129 [chloroplast] + 0.00139477 prot_P61839 [chloroplast] + 0.00161446 prot_P62095 [chloroplast] + 0.00152104 prot_P62100 [chloroplast] + 0.00138054 prot_P62109 [chloroplast] + 0.00172321 prot_P62113 [chloroplast] => O2, oxygen [chloroplast] + 4 H+, proton [thylakoidLumen] + 2 Plastoquinol-9 [chloroplast]
   Genes: ATTanz_1_CG10040 and ATTanz_1_CG10590 and ATTanz_1_CG11450 and ATTanz_1_CG11460 and ATTanz_1_1G15490 and ATTanz_1_1G42390 and ATTanz_1_1G59910 and ATTanz_1_1G70640 and ATTanz_1_2G14190 and ATTanz_1_2G29960 and ATTanz_1_3G30260 and ATTanz_1_3G46540 and ATTanz_1_4G14150 and AtCg00070 and AtCg00080 and AtCg00220 and AtCg00270 and AtCg00300 and AtCg00550 and AtCg00560 and AtCg00570 and AtCg00580 and AtCg00690 and AtCg00700